One subsystem of Path2Models BMID000000141645, a genome-scale metabolic model of Lactobacillus casei (strain ATCC 334): 33 reactions and 56 genes.
The model assigns no subsystems; reactions are grouped by the KEGG pathway of their KEGG reaction, so a group may be only a fragment of its pathway. Arrows are two-way because the pipeline did not curate directions.

1. UDP-glucose 4-epimerase, EC 5.1.3.2
   UDP-D-glucose(2-) <-> UDP-alpha-D-galactose  (intracellular)
   Genes: LSEI_0665 or LSEI_2018 or MetaCyc_GH4S_664_MONOMER
   KEGG R00291

2. UDP-glucose:alpha-D-galactose-1-phosphate uridylyltransferase, EC 2.7.7.12
   alpha-D-galactose 1-phosphate(2-) + UDP-D-glucose(2-) <-> alpha-D-glucose 1-phosphate(2-) + UDP-alpha-D-galactose  (intracellular)
   Genes: LSEI_0666 or MetaCyc_GH4S_665_MONOMER
   KEGG R00955

3. alpha-D-Glucose 1-phosphate 1,6-phosphomutase, EC 5.4.2.10, 5.4.2.2, 5.4.2.5, 5.4.2.6, 5.4.2.8
   alpha-D-glucose 6-phosphate(2-) <-> alpha-D-glucose 1-phosphate(2-)  (intracellular)
   Genes: LSEI_0949 or MetaCyc_GH4S_948_MONOMER
   KEGG R00959

4. UTP:alpha-D-glucose-1-phosphate uridylyltransferase, EC 2.7.7.9
   H(+) + diphosphate(3-) + UDP-D-glucose(2-) <-> H(+) + UTP (3-) + alpha-D-glucose 1-phosphate(2-)  (intracellular)
   Genes: LSEI_1093 or MetaCyc_GH4S_1092_MONOMER
   KEGG R00289

5. ATP:alpha-D-glucose-1-phosphate adenylyltransferase, EC 2.7.7.27
   H(+) + ATP + alpha-D-glucose 1-phosphate(2-) <-> diphosphate(3-) + ADP-D-glucose  (intracellular)
   Genes: LSEI_2038 or LSEI_2039 or MetaCyc_GH4S_2037_MONOMER or MetaCyc_GH4S_2038_MONOMER
   KEGG R00948

6. UTP:alpha-D-galactose-1-phosphate uridylyltransferase, EC 2.7.7.10
   H(+) + diphosphate(3-) + UDP-alpha-D-galactose <-> H(+) + UTP (3-) + alpha-D-galactose 1-phosphate(2-)  (intracellular)
   Genes: LSEI_0666 or MetaCyc_GH4S_1092_MONOMER
   KEGG R00502

7. ATP:D-galactose 1-phosphotransferase, EC 2.7.1.6
   H(+) + alpha-D-galactose 1-phosphate(2-) + ADP <-> ATP + D-galactopyranose  (intracellular)
   Genes: LSEI_0664
   KEGG R01092

8. UTP:N-acetyl-alpha-D-glucosamine-1-phosphate uridylyltransferase, EC 2.7.7.23
   H(+) + diphosphate(3-) + UDP-N-acetyl-alpha-D-glucosamine(2-) <-> H(+) + UTP (3-) + N-acetyl-alpha-D-glucosamine 1-phosphate(2-)  (intracellular)
   KEGG R00416

9. Acetyl-CoA:D-glucosamine-1-phosphate N-acetyltransferase, EC 2.3.1.157
   H(+) + CoA + N-acetyl-alpha-D-glucosamine 1-phosphate(2-) <-> acetyl-CoA(4-) + alpha-D-glucosamine 1-phosphate(1-)  (intracellular)
   KEGG R05332

10. acetyl-CoA:D-glucosamine-6-phosphate N-acetyltransferase, EC 2.3.1.4
   H(+) + CoA + N-acetyl-D-glucosamine 6-phosphate <-> acetyl-CoA(4-) + 2-ammonio-2-deoxy-D-glucopyranose 6-phosphate(1-)  (intracellular)
   Genes: LSEI_1808
   KEGG R02058

11. L-glutamine:D-fructose-6-phosphate isomerase (deaminating), EC 2.6.1.16
   L-glutamine zwitterion + beta-D-fructofuranose 6-phosphate(2-) <-> 2-ammonio-2-deoxy-D-glucopyranose 6-phosphate(1-) + L-glutamate  (intracellular)
   Genes: LSEI_1019 or LSEI_2609 or LSEI_2889 or MetaCyc_GH4S_1018_MONOMER
   KEGG R00768

12. D-glucosamine-6-phosphate aminohydrolase (ketol isomerizing), EC 3.5.99.6
   H2O + 2-ammonio-2-deoxy-D-glucopyranose 6-phosphate(1-) <-> NH4(+) + beta-D-fructofuranose 6-phosphate(2-)  (intracellular)
   Genes: LSEI_2889 or LSEI_2609 or LSEI_1019 or MetaCyc_GH4S_2886_MONOMER
   KEGG R00765

13. alpha-D-Glucose 6-phosphate ketol-isomerase, EC 5.3.1.9
   beta-D-fructofuranose 6-phosphate(2-) <-> alpha-D-glucose 6-phosphate(2-)  (intracellular)
   Genes: LSEI_1126 or MetaCyc_GH4S_1125_MONOMER
   KEGG R02740

14. Protein-N(pai)-phosphohistidine:sugar N(pai)-phosphotransferase, EC 2.7.1.69
   2 H(+) + alpha-D-glucose 6-phosphate(2-) + Protein histidine <-> D-glucopyranose + Protein N(pi)-phospho-L-histidine  (intracellular)
   Genes: LSEI_0374 or LSEI_2700
   KEGG R02738

15. Protein-N(pai)-phosphohistidine:sugar N(pai)-phosphotransferase, EC 2.7.1.69
   2 H(+) + D-mannopyranose 6-phosphate(2-) + Protein histidine <-> D-mannopyranose + Protein N(pi)-phospho-L-histidine  (intracellular)
   Genes: LSEI_0366 or LSEI_0401 or LSEI_0402 or LSEI_0403 or LSEI_0405 or LSEI_0560 or LSEI_2776 or LSEI_2777 or LSEI_2778 or LSEI_2827 or LSEI_2828 or LSEI_2829
   KEGG R02630

16. Protein-N(pai)-phosphohistidine:sugar N(pai)-phosphotransferase, EC 2.7.1.69
   2 H(+) + N-acetyl-beta-muramate 6-phosphate + Protein histidine <-> N-acetylmuramate + Protein N(pi)-phospho-L-histidine  (intracellular)
   Genes: LSEI_0374 or LSEI_2700
   KEGG R08559

17. ATP:D-mannose 6-phosphotransferase, EC 2.7.1.1, 2.7.1.7
   H(+) + D-mannopyranose 6-phosphate(2-) + ADP <-> D-mannopyranose + ATP  (intracellular)
   Genes: LSEI_0366 or LSEI_0401 or LSEI_0402 or LSEI_0403 or LSEI_0405 or LSEI_0560 or LSEI_2776 or LSEI_2777 or LSEI_2778 or LSEI_2827 or LSEI_2828 or LSEI_2829
   KEGG R01326

18. ATP:alpha-D-glucose 6-phosphotransferase, EC 2.7.1.1, 2.7.1.2
   H(+) + alpha-D-glucose 6-phosphate(2-) + ADP <-> ATP + alpha-D-glucose  (intracellular)
   Genes: LSEI_1659
   KEGG R01786

19. Polyphosphate:D-glucose 6-phosphotransferase, EC 2.7.1.63
   an oligophosphate + alpha-D-glucose <-> an oligophosphate + alpha-D-glucose 6-phosphate(2-)  (intracellular)
   Genes: LSEI_1659
   KEGG R02189

20. D-mannose-6-phosphate aldose-ketose-isomerase, EC 5.3.1.8
   beta-D-fructofuranose 6-phosphate(2-) <-> D-mannopyranose 6-phosphate(2-)  (intracellular)
   Genes: LSEI_0292 or MetaCyc_GH4S_292_MONOMER or MetaCyc_GH4S_368_MONOMER or MetaCyc_GH4S_2681_MONOMER
   KEGG R00772, R01819

21. D-mannose 6-phosphate 1,6-phosphomutase, EC 5.4.2.8
   alpha-D-mannose 1-phosphate(2-) <-> D-mannopyranose 6-phosphate(2-)  (intracellular)
   Genes: MetaCyc_GH4S_948_MONOMER
   KEGG R01818

22. ATP:D-fructose 6-phosphotransferase, EC 2.7.1.1, 2.7.1.4
   H(+) + ADP + beta-D-fructofuranose 6-phosphate(2-) <-> beta-D-fructofuranose + ATP  (intracellular)
   Genes: MetaCyc_GH4S_311_MONOMER
   KEGG R00760, R00867

23. N-Acetyl-D-glucosamine-6-phosphate amidohydrolase, EC 3.5.1.25
   H2O + N-acetyl-D-glucosamine 6-phosphate <-> acetate + 2-ammonio-2-deoxy-D-glucopyranose 6-phosphate(1-)  (intracellular)
   Genes: LSEI_1808 or MetaCyc_GH4S_1807_MONOMER
   KEGG R02059

24. Chitin amidohydrolase, EC 3.5.1.41
   H2O + chitin <-> acetate + chitosan  (intracellular)
   Genes: MetaCyc_GH4S_1999_MONOMER
   KEGG R02333

25. D-Glucosamine 1-phosphate 1,6-phosphomutase, EC 5.4.2.10, 5.4.2.2
   alpha-D-glucosamine 1-phosphate(1-) <-> 2-ammonio-2-deoxy-D-glucopyranose 6-phosphate(1-)  (intracellular)
   Genes: LSEI_1018 or MetaCyc_GH4S_1017_MONOMER
   KEGG R02060

26. GTP:alpha-D-mannose-1-phosphate guanylyltransferase, EC 2.7.7.13
   H(+) + GTP + alpha-D-mannose 1-phosphate(2-) <-> diphosphate(3-) + GDP-alpha-D-mannose  (intracellular)
   Genes: MetaCyc_GH4S_2038_MONOMER
   KEGG R00885

27. Phosphoenolpyruvate:UDP-N-acetyl-D-glucosamine 1-carboxyvinyl-transferase, EC 2.5.1.7
   UDP-N-acetyl-alpha-D-glucosamine(2-) + phosphoenolpyruvate <-> UDP-N-acetyl-3-O-(1-carboxylatovinyl)-alpha-D-glucosamine + phosphate  (intracellular)
   Genes: LSEI_2570 or MetaCyc_GH4S_2567_MONOMER
   KEGG R00660

28. UDP-N-acetylmuramate:NADP+ oxidoreductase, EC 1.1.1.158
   H(+) + NADH(2-) + UDP-N-acetyl-3-O-(1-carboxylatovinyl)-alpha-D-glucosamine <-> UDP-N-acetyl-alpha-D-muramate + NAD(+)  (intracellular)
   Genes: LSEI_1003
   KEGG R03191

29. UDP-N-acetylmuramate:NADP+ oxidoreductase, EC 1.1.1.158
   H(+) + UDP-N-acetyl-3-O-(1-carboxylatovinyl)-alpha-D-glucosamine + NADPH <-> NADP(+) + UDP-N-acetyl-alpha-D-muramate  (intracellular)
   Genes: LSEI_1003 or MetaCyc_GH4S_1002_MONOMER
   KEGG R03192

30. N-acetylmuramate 6-phosphate hydro-lyase (N-acetyl-D-glucosamine 6-phosphate forming), EC 4.2.1.126
   (R)-lactate + N-acetyl-D-glucosamine 6-phosphate <-> N-acetyl-beta-muramate 6-phosphate + H2O  (intracellular)
   Genes: LSEI_0120 or LSEI_2774 or MetaCyc_GH4S_120_MONOMER or MetaCyc_GH4S_2771_MONOMER
   KEGG R08555

31. chitobiose N-acetylglucosaminohydrolase, EC 3.2.1.52
   N,N'-diacetylchitobiose + H2O <-> 2 N-acetyl-D-glucosamine  (intracellular)
   Genes: LSEI_0291
   KEGG R00022, R06141

32. N-Acetyl-D-glucosamine 6-phosphate 2-epimerase, EC 5.1.3.9
   N-acetyl-D-glucosamine 6-phosphate <-> N-acetyl-D-mannosamine-6-phosphate  (intracellular)
   KEGG R02087

33. ATP:N-acyl-D-mannosamine 6-phosphotransferase, EC 2.7.1.59, 2.7.1.60
   H(+) + N-acetyl-D-mannosamine-6-phosphate + ADP <-> ATP + N-acetyl-alpha-D-mannosamine  (intracellular)
   Genes: MetaCyc_GH4S_1658_MONOMER
   KEGG R02705

Genes: LSEI_0374, LSEI_2700, LSEI_1126, MetaCyc_GH4S_1125_MONOMER, LSEI_0949, MetaCyc_GH4S_948_MONOMER, LSEI_1659, LSEI_1093, MetaCyc_GH4S_1092_MONOMER, LSEI_0366, LSEI_0401, LSEI_0402, LSEI_0403, LSEI_0405, LSEI_0560, LSEI_2776, LSEI_2777, LSEI_2778, LSEI_2827, LSEI_2828, LSEI_2829, LSEI_0292, MetaCyc_GH4S_292_MONOMER, MetaCyc_GH4S_368_MONOMER, MetaCyc_GH4S_2681_MONOMER, LSEI_0665, LSEI_2018, MetaCyc_GH4S_664_MONOMER, LSEI_0666, MetaCyc_GH4S_665_MONOMER, LSEI_0664, LSEI_1019, LSEI_2609, LSEI_2889, MetaCyc_GH4S_1018_MONOMER, LSEI_2038, LSEI_2039, MetaCyc_GH4S_2037_MONOMER, MetaCyc_GH4S_2038_MONOMER, MetaCyc_GH4S_2886_MONOMER, LSEI_1808, MetaCyc_GH4S_1807_MONOMER, LSEI_1018, MetaCyc_GH4S_1017_MONOMER, LSEI_2570, MetaCyc_GH4S_2567_MONOMER, LSEI_1003, MetaCyc_GH4S_1002_MONOMER, LSEI_0120, LSEI_2774, MetaCyc_GH4S_120_MONOMER, MetaCyc_GH4S_2771_MONOMER, LSEI_0291, MetaCyc_GH4S_311_MONOMER, MetaCyc_GH4S_1658_MONOMER, MetaCyc_GH4S_1999_MONOMER

Subsystem: Amino sugar and nucleotide sugar metabolism